2676752.3 (emmamglass/bacterialvaginosis_interactions): Folate biosynthesis
Organism: Bifidobacteriaceae bacterium NR044
5 reactions and 4 genes.
The model file names no subsystems; reactions are grouped by the subsystem or pathway that their identifiers have in BiGG, VMH, KEGG or MetaCyc, so a group may be only a fragment of its pathway.
Gene identifiers with a prefix, such as gvg:HMPREF0421_20443, appear to be sequence matches in KEGG and can belong to other species.

1. Dihydroneopterin Aldolase, EC 4.1.2.25
   Dihydroneopterin ⇌ Glycolaldehyde + 6-hydroxymethyl dihydropterin  (cytosol)
   Genes: gvg:HMPREF0421_20443

2. 2-amino-4-hydroxy-6-hydroxymethyldihydropteridine diphosphokinase, EC 2.7.6.3
   6-hydroxymethyl dihydropterin + ATP ⇌ AMP + 2-Amino-4-hydroxy-6-hydroxymethyl-7-8-dihydropteridinediphosphate + 2 H+  (cytosol)
   Genes: gvg:HMPREF0421_20443

3. Aminodeoxychorismate Synthase, EC 2.6.1.85
   Chorismate + L-Glutamine ⇌ ADC + L-Glutamate  (cytosol)
   Genes: roa:Pd630_LPD03332

4. 7,8-dihydrofolate synthetase, EC 6.3.2.12, 6.3.2.17
   Dihydropteroate + ATP + L-Glutamate → ADP + Phosphate + H+ + Dihydrofolate  (cytosol)
   Genes: gva:HMPREF0424_0464

5. Molybdenum Cofactor Biosynthesis Protein 1, EC 4.1.99.18
   H2O + GTP → 8-amino-2,12,12-trihydroxy-4,4a,5a,6,9,10,11,11a,12,12a-decahydro-[1,3,2]dioxaphosphinino[4',5':5,6]pyrano[3,2-g]pteridine 2-oxide + PPi + H+  (cytosol)
   Genes: mtuh:I917_06110